One subsystem of allOutput (diCenzo-GC/S_meliloti_pSymA_swapping), a genome-scale metabolic model of an organism or community that the file does not name: 44 reactions and 32 genes.
The model file names no subsystems; reactions are grouped by the subsystem or pathway that their identifiers have in BiGG, VMH, KEGG or MetaCyc, so a group may be only a fragment of its pathway.

1. S-Adenosyl-L-methionine:1-precorrin-6Y C5,15-methyltransferase, EC 2.1.1.132
   2 S-Adenosyl-L-methionine + Precorrin 6B <-> 2 H+ + CO2 + 2 S-Adenosyl-homocysteine + Precorrin 8  (cytosol)
   Genes: Annotated_BL225C.CDS.2965 or Annotated_BL225C.CDS.2965

2. S-Adenosyl-L-methionine:precorrin-3B C17-methyltransferase, EC 2.1.1.131
   S-Adenosyl-L-methionine + Precorrin 3B <-> 2 H+ + S-Adenosyl-homocysteine + Precorrin 4  (cytosol)
   Genes: Annotated_BL225C.CDS.8892 or Annotated_BL225C.CDS.9883

3. precorrin-3B C17-methyltransferase, EC 2.1.1.131
   S-Adenosyl-L-methionine + Cobalt-precorrin 3 <-> H+ + S-Adenosyl-homocysteine + Cobalt-precorrin 4  (cytosol)
   Genes: Annotated_BL225C.CDS.8892 or Annotated_BL225C.CDS.9883

4. rxn07588, EC 2.1.1.-, 2.1.1.132
   S-Adenosyl-L-methionine + Cobalt-precorrin 6B <-> H+ + S-Adenosyl-homocysteine + Cobalt-precorrin 7  (cytosol)
   Genes: Annotated_BL225C.CDS.2965

5. rxn07589, EC 2.1.1.196
   S-Adenosyl-L-methionine + Cobalt-precorrin 7 <-> CO2 + S-Adenosyl-homocysteine + Cobalt-precorrin 8  (cytosol)
   Genes: Annotated_BL225C.CDS.2965

6. S-Adenosyl-L-methionine:uroporphyrin-III C-methyltransferase, EC 2.1.1.107
   2 S-Adenosyl-L-methionine + UroporphyrinogenIII <-> 2 H+ + 2 S-Adenosyl-homocysteine + Precorrin 2  (cytosol)
   Genes: Annotated_BL225C.CDS.8241 or Annotated_BL225C.CDS.5575 or Annotated_BL225C.CDS.8891

7. S-Adenosyl-L-methionine:precorrin-4 C20-methyltransferase, EC 2.1.1.130
   H+ + S-Adenosyl-L-methionine + Precorrin 2 <-> S-Adenosyl-homocysteine + Precorrin 3A  (cytosol)
   Genes: Annotated_BL225C.CDS.9884

8. S-adenosyl-L-methionine:precorrin-4 C11 methyltransferase, EC 2.1.1.133
   S-Adenosyl-L-methionine + Precorrin 4 <-> H+ + S-Adenosyl-homocysteine + Precorrin 5  (cytosol)
   Genes: Annotated_BL225C.CDS.9880

9. Precorrin 5 <=> Precorrin 6X, EC 2.1.1.152
   H2O + S-Adenosyl-L-methionine + Precorrin 5 <-> 2 H+ + Acetate + S-Adenosyl-homocysteine + Precorrin 6A  (cytosol)
   Genes: Annotated_BL225C.CDS.9887

10. cobalt-precorrin-4 methyltransferase, EC 2.1.1.133
   S-Adenosyl-L-methionine + Cobalt-precorrin 4 <-> S-Adenosyl-homocysteine + Cobalt-precorrin 5  (cytosol)
   Genes: Annotated_BL225C.CDS.9880

11. rxn07586, EC 3.7.1.12
   H2O + Cobalt-precorrin 5 <-> H+ + Acetaldehyde + Cobalt-precorrin 5B  (cytosol)
   Genes: Annotated_BL225C.CDS.8892

12. precorrin-6Y:NADP+ oxidoreductase, EC 1.3.1.54
   NADP + Precorrin 6B <-> NADPH + H+ + Precorrin 6A  (cytosol)
   Genes: Annotated_BL225C.CDS.9882

13. S-Adenosyl-L-methionine:uroporphyrin-III C-methyltransferase, EC 1.3.1.76
   NAD + Precorrin 2 <-> NADH + H+ + Sirohydrochlorin  (cytosol)
   Genes: (Annotated_BL225C.CDS.8241 or Annotated_BL225C.CDS.5575 or Annotated_BL225C.CDS.8891) or (Annotated_BL225C.CDS.8241 or Annotated_BL225C.CDS.5575)

14. S-Adenosyl-L-methionine:uroporphyrin-III C-methyltransferase, EC 4.99.1.4
   2 H+ + Siroheme <-> Fe2+ + Sirohydrochlorin  (cytosol)
   Genes: Annotated_BL225C.CDS.8241 or Annotated_BL225C.CDS.5575

15. Protoporphyrin ferro-lyase, EC 4.99.1.1
   Fe2+ + Protoporphyrin <-> 2 H+ + Heme  (cytosol)
   Genes: Annotated_BL225C.CDS.9767

16. Heme O synthase, EC 2.5.1.-
   H2O + Farnesyldiphosphate + Heme <-> PPi + hemeO  (cytosol)
   Genes: Annotated_BL225C.CDS.566

17. precorrin-8X methylmutase, EC 5.4.1.2, 5.4.99.60
   Cobalt-precorrin 8 <-> Cobyrinate  (cytosol)
   Genes: Annotated_BL225C.CDS.9885

18. rxn06979, EC 6.3.5.11
   2 H2O + 2 ATP + 2 L-Glutamine + Cobyrinate <-> 2 H+ + 2 Phosphate + 2 ADP + 2 L-Glutamate + Cob(II)yrinate diamide  (cytosol)
   Genes: Annotated_BL225C.CDS.8890

19. adenosylcobyric acid synthase (glutamine-hydrolysing), EC 6.3.5.10
   4 H2O + 4 ATP + 4 L-Glutamine + Adenosyl cobyrinate diamide <-> 4 H+ + 4 Phosphate + 4 ADP + 4 L-Glutamate + Adenosylcobyric acid  (cytosol)
   Genes: Annotated_BL225C.CDS.8909

20. adenosylcobyric acid:(R)-1-aminopropan-2-yl phosphate ligase, EC 6.3.1.10
   ATP + Adenosylcobyric acid + (R)-1-Aminopropan-2-yl phosphate <-> 2 H+ + Phosphate + ADP + Adenosyl cobinamide phosphate  (cytosol)
   Genes: Annotated_BL225C.CDS.8888

21. Adenosyl cobinamide kinase, EC 2.7.1.156
   ATP + Adenosyl cobinamide <-> H+ + ADP + Adenosyl cobinamide phosphate  (cytosol)
   Genes: Annotated_BL225C.CDS.8905

22. Adenosyl cobinamide phosphate guanyltransferase, EC 2.7.7.62
   H+ + Adenosyl cobinamide phosphate + GTP <-> PPi + Adenosylcobinamide-GDP  (cytosol)
   Genes: Annotated_BL225C.CDS.8905

23. Adenosylcobalamin 5'-phosphate synthase, EC 2.7.8.26
   alpha-Ribazole + Adenosylcobinamide-GDP <-> Calomide + GMP  (cytosol)
   Genes: Annotated_BL225C.CDS.8769

24. cob(I)alamin adenosyltransferase, EC 2.5.1.17
   ATP + Cbl <-> Calomide + Triphosphate  (cytosol)
   Genes: Annotated_BL225C.CDS.8902 or Annotated_BL225C.CDS.9604

25. ATP:cob(I)yrinic acid-a,c-diamide Cobeta-adenosyltransferase, EC 2.5.1.17
   ATP + Cob(I)yrinate diamide <-> Triphosphate + Adenosyl cobyrinate diamide  (cytosol)
   Genes: Annotated_BL225C.CDS.8902 or Annotated_BL225C.CDS.9604

26. ATP:cobinamide Cobeta-adenosyltransferase, EC 2.5.1.17
   ATP + Cobinamide <-> Triphosphate + Adenosyl cobinamide  (cytosol)
   Genes: Annotated_BL225C.CDS.8902 or Annotated_BL225C.CDS.9604

27. adenosylcobyric acid:(R)-1-aminopropan-2-ol ligase (ADP-forming), EC 6.3.1.10
   ATP + Adenosylcobyric acid + 1-Aminopropan-2-ol <-> H+ + Phosphate + ADP + Adenosyl cobinamide  (cytosol)
   Genes: Annotated_BL225C.CDS.8888

28. rxn04413, EC 2.7.1.156
   Adenosyl cobinamide + GTP <-> H+ + GDP + Adenosyl cobinamide phosphate  (cytosol)
   Genes: Annotated_BL225C.CDS.8905

29. cobaltochelatase, EC 6.6.1.2
   Co2+ + H2O + ATP + Hydrogenobyrinate diamide <-> 2 H+ + Phosphate + ADP + Cob(II)yrinate diamide  (cytosol)
   Genes: Annotated_BL225C.CDS.9635 or Annotated_BL225C.CDS.9636

30. cob(II)yrinic acid-a,c-diamide:FMN oxidoreductase, EC 1.16.8.1
   2 Cob(II)yrinate diamide + FMNH2 <-> 2 H+ + FMN + 2 Cob(I)yrinate diamide  (cytosol)
   Genes: Annotated_BL225C.CDS.8727

31. Precorrin 8X 11,12-methylmutase, EC 5.4.1.2, 5.4.99.61
   H+ + Precorrin 8 <-> Hydrogenobyrinate  (cytosol)
   Genes: Annotated_BL225C.CDS.9885

32. precorrin-6A reductase, EC 1.3.1.54
   NADPH + H+ + Cobalt-precorrin 6 <-> NADP + Cobalt-precorrin 6B  (cytosol)
   Genes: Annotated_BL225C.CDS.9882

33. L-Glutamyl-tRNA(Glu) synthetase, EC 6.1.1.17, 6.1.1.24
   tRNA-Glu + H+ + ATP + L-Glutamine -> PPi + AMP + L-Glutamyl-tRNA-Glu  (cytosol)
   Genes: Annotated_BL225C.CDS.9865

34. 5-Aminolevulinate hydro-lyase(adding 5-aminolevulinate and, EC 4.2.1.24
   2 5-Aminolevulinate -> 2 H2O + H+ + Porphobilinogen  (cytosol)
   Genes: Annotated_BL225C.CDS.894

35. Porphobilinogen ammonia-lyase (polymerizing), EC 2.5.1.61, 4.3.1.8
   H2O + 4 Porphobilinogen -> 4 NH3 + Hydroxymethylbilane  (cytosol)
   Genes: Annotated_BL225C.CDS.10040

36. Hydroxymethylbilane hydro-lyase(cyclizing), EC 4.2.1.75
   Hydroxymethylbilane <-> H2O + UroporphyrinogenIII  (cytosol)
   Genes: Annotated_BL225C.CDS.10041

37. Uroporphyrinogen-III carboxy-lyase, EC 4.1.1.37
   4 H+ + UroporphyrinogenIII <-> 4 CO2 + CoproporphyrinogenIII  (cytosol)
   Genes: Annotated_BL225C.CDS.10242

38. Coproporphyrinogen:oxygen oxidoreductase(decarboxylating), EC 1.3.3.3
   2 H+ + O2 + CoproporphyrinogenIII <-> 2 H2O + 2 CO2 + ProtoporphyrinogenIX  (cytosol)
   Genes: Annotated_BL225C.CDS.1691

39. Protoporphyrinogen-IX:oxygen oxidoreductase, EC 1.3.3.4
   3 O2 + 2 ProtoporphyrinogenIX -> 6 H2O + 2 Protoporphyrin  (cytosol)
   Genes: unknown gene

40. coproporphyrinogen-III:S-adenosyl-L-methionine, EC 1.3.98.3, 1.3.99.22
   2 S-Adenosyl-L-methionine + CoproporphyrinogenIII <-> 2 CO2 + ProtoporphyrinogenIX + 2 L-Methionine + 2 5'-Deoxyadenosine  (cytosol)
   Genes: Annotated_BL225C.CDS.11700

41. Nicotinate-nucleotide:dimethylbenzimidazole, EC 2.4.2.21
   Dimethylbenzimidazole + Nicotinate ribonucleotide <-> H+ + alpha-Ribazole 5'-phosphate + Niacin  (cytosol)
   Genes: Annotated_BL225C.CDS.8768

42. alpha-ribazole 5-phosphate phosphatase, EC 3.1.3.73
   H2O + alpha-Ribazole 5'-phosphate -> H+ + Phosphate + alpha-Ribazole  (cytosol)
   Genes: unknown gene

43. Uroporphyrinogen I carboxy-lyase, EC 4.1.1.37
   4 H+ + UroporphyrinogenI <-> 4 CO2 + CoproporphyrinogenI  (cytosol)
   Genes: Annotated_BL225C.CDS.10242

44. L-threonine-O-3-phosphate carboxy-lyase, EC 4.1.1.81
   H+ + L-Threonine phosphate -> CO2 + (R)-1-Aminopropan-2-yl phosphate  (cytosol)
   Genes: Annotated_BL225C.CDS.8889

Genes: Annotated_BL225C.CDS.2965, Annotated_BL225C.CDS.9882, Annotated_BL225C.CDS.8892, Annotated_BL225C.CDS.9883, Annotated_BL225C.CDS.8769, Annotated_BL225C.CDS.8909, Annotated_BL225C.CDS.8888, Annotated_BL225C.CDS.9865, Annotated_BL225C.CDS.8890, Annotated_BL225C.CDS.894, Annotated_BL225C.CDS.10040, Annotated_BL225C.CDS.9767, Annotated_BL225C.CDS.8241, Annotated_BL225C.CDS.5575, Annotated_BL225C.CDS.10041, Annotated_BL225C.CDS.8891, Annotated_BL225C.CDS.10242, Annotated_BL225C.CDS.1691, Annotated_BL225C.CDS.9884, Annotated_BL225C.CDS.8768, Annotated_BL225C.CDS.9885, Annotated_BL225C.CDS.9880, Annotated_BL225C.CDS.9887, Annotated_BL225C.CDS.8902, Annotated_BL225C.CDS.9604, Annotated_BL225C.CDS.8905, Annotated_BL225C.CDS.8889, Annotated_BL225C.CDS.11700, Annotated_BL225C.CDS.566, Annotated_BL225C.CDS.9635, Annotated_BL225C.CDS.9636, Annotated_BL225C.CDS.8727

Subsystem: Porphyrin and chlorophyll metabolism